D-Alanine metabolism in Negativibacillus massiliensis (metagenomic species pangenome msp_0203)
Subsystem of Gut microbiome atlas model msp_0203, a genome-scale metabolic model of Negativibacillus massiliensis (metagenomic species pangenome msp_0203). It holds 3 reactions.
The model file names no subsystems; reactions are grouped by the subsystem or pathway that their identifiers have in BiGG, VMH, KEGG or MetaCyc, so a group may be only a fragment of its pathway.

1. L-Alanine racemase, EC 5.1.1.1
   L-Alanine ⇌ D-Alanine  (cytosol)

2. D-AlanineD-Alanine ligase (ADP-forming), EC 6.3.2.4
   ATP + 2 D-Alanine → ADP + Phosphate + H+ + Ala-Ala  (cytosol)

3. D-Alanine:poly(ribitol phosphate) ligase (AMP-forming), EC 6.1.1.13
   ATP + D-Alanine + (Ribitol phosphate)n ⇌ PPi + AMP + O-D-Alanyl-poly(ribitol phosphate)  (cytosol)